AGORA2 Salmonella enterica subsp enterica serovar Enteritidis str CDC 2010K 1566: Purine catabolism
Organism: Salmonella enterica subsp enterica serovar Enteritidis str CDC 2010K 1566
13 reactions and 12 genes.

1. 5aizc decarboxylase, EC 4.1.1.21
   5-amino-1-(5-phospho-D-ribosyl)imidazole-4-carboxylate + H+ → 5-amino-1-(5-phospho-D-ribosyl)imidazole + CO2  (cytosol)
   Genes: (SEEE1566_RS30280 and SEEE1566_RS30275) or SEEE1566_RS30275 or SEEE1566_RS30280

2. Adenosine Deaminase, EC 3.5.4.4
   Adenosine + H2O + H+ → Inosine + Ammonium  (cytosol)
   Genes: SEEE1566_RS32720

3. Purine-Nucleoside Phosphorylase (Inosine), EC 2.4.2.1, 2.4.2.15
   Inosine + phosphate ⇌ Hypoxanthine + alpha-D-Ribose 1-phosphate  (cytosol)
   Genes: SEEE1566_RS26875 or SEEE1566_RS37315

4. Purine-Nucleoside Phosphorylase (Deoxyinosine), EC 2.4.2.1, 2.4.2.4
   Deoxyinosine + phosphate ⇌ 2-Deoxy-D-ribose 1-phosphate + Hypoxanthine  (cytosol)
   Genes: SEEE1566_RS26875 or SEEE1566_RS37315

5. Purine-Nucleoside Phosphorylase (Deoxyadenosine), EC 2.4.2.1
   2-deoxyadenosine + phosphate ⇌ 2-Deoxy-D-ribose 1-phosphate + Adenine  (cytosol)
   Genes: SEEE1566_RS26875 or SEEE1566_RS37315

6. Purine-Nucleoside Phosphorylase (Deoxyguanosine), EC 2.4.2.1, 2.4.2.4
   Deoxyguanosine + phosphate ⇌ 2-Deoxy-D-ribose 1-phosphate + Guanine  (cytosol)
   Genes: SEEE1566_RS26875 or SEEE1566_RS37315

7. Purine-Nucleoside Phosphorylase (Guanosine), EC 2.4.2.1, 2.4.2.15
   Guanosine + phosphate ⇌ Guanine + alpha-D-Ribose 1-phosphate  (cytosol)
   Genes: SEEE1566_RS26875 or SEEE1566_RS37315

8. adenosine hydrolase, EC 3.2.2.8
   Adenosine + H2O → Adenine + D-ribose  (cytosol)
   Genes: SEEE1566_RS26485

9. allantoinase, EC 3.5.2.5
   Allantoin + H2O → allantoate + H+  (cytosol)
   Genes: SEEE1566_RS30225

10. 5-Nucleotidase (IMP), EC 3.1.3.5, 3.1.3.99
   H2O + IMP → Inosine + phosphate  (cytosol)
   Genes: SEEE1566_RS26315 or SEEE1566_RS26585

11. ureidoglycolate dehydrogenase, EC 1.1.1.154
   NAD+ + (-)-Ureidoglycolate → H+ + NADH + Oxalureate  (cytosol)
   Genes: SEEE1566_RS30250

12. (S)-urdglyc[c]:nad[c]P+ oxidoreductase, EC 1.1.1.154
   NADP+ + (-)-Ureidoglycolate ⇌ H+ + NADPH + Oxalureate  (cytosol)
   Genes: SEEE1566_RS30250

13. xanthine phosphoribosyltransferase, EC 2.4.2.22, 2.4.2.8
   5-Phospho-alpha-D-ribose 1-diphosphate + Xanthine → Diphosphate + Xanthosine 5-phosphate  (cytosol)
   Genes: SEEE1566_RS38355 or SEEE1566_RS29215

Genes: SEEE1566_RS30280, SEEE1566_RS30275, SEEE1566_RS32720, SEEE1566_RS26485, SEEE1566_RS30225, SEEE1566_RS26315, SEEE1566_RS26585, SEEE1566_RS26875, SEEE1566_RS37315, SEEE1566_RS30250, SEEE1566_RS38355, SEEE1566_RS29215